One subsystem of Path2Models BMID000000141864, a genome-scale metabolic model of Maricaulis maris (strain MCS10): 16 reactions and 21 genes.
The model assigns no subsystems; reactions are grouped by the KEGG pathway of their KEGG reaction, so a group may be only a fragment of its pathway. Arrows are two-way because the pipeline did not curate directions.

1. L-aspartate:oxygen oxidoreductase, EC 1.4.3.16
   H(+) + hydrogen peroxide + Iminoaspartate <-> dioxygen + L-aspartate(1-)  (intracellular)
   Genes: Mmar10_0790 or MetaCyc_GHNB_800_MONOMER

2. L-aspartate:NADP+ oxidoreductase (deaminating), EC 1.4.1.21
   H(+) + H(+) + Iminoaspartate + NADPH <-> L-aspartate(1-) + NADP(+)  (intracellular)
   Genes: Mmar10_0790

3. L-aspartate:NAD+ oxidoreductase (deaminating), EC 1.4.1.21
   H(+) + H(+) + NADH(2-) + Iminoaspartate <-> L-aspartate(1-) + NAD(+)  (intracellular)
   Genes: Mmar10_0790

4. deamido-NAD+:ammonia ligase (AMP-forming), EC 6.3.1.5, 6.3.5.1
   H(+) + diphosphate(3-) + AMP + NAD(+) <-> NH4(+) + ATP + deamido-NAD(2-)  (intracellular)
   Genes: Mmar10_0982 or MetaCyc_GHNB_995_MONOMER

5. Deamino-NAD+ nucleotidohydrolase, EC 3.6.1.22, 3.6.1.9
   H2O + deamido-NAD(2-) <-> 2 H(+) + AMP + nicotinate beta-D-ribonucleotide  (intracellular)
   Genes: Mmar10_0433

6. Nicotinate-nucleotide:pyrophosphate phosphoribosyltransferase (carboxylating), EC 2.4.2.19
   2 H(+) + 5-phosphoribosyl diphosphate + quinolinate(2-) <-> diphosphate(3-) + CO(2) + nicotinate beta-D-ribonucleotide  (intracellular)
   Genes: Mmar10_0789 or MetaCyc_GHNB_799_MONOMER

7. Nicotinate D-ribonucleotide phosphohydrolase, EC 3.1.3.5
   nicotinate beta-D-ribonucleotide + H2O <-> beta-D-ribosylnicotinate + phosphate  (intracellular)
   Genes: Mmar10_1904

8. ATP:nicotinamide-nucleotide adenylyltransferase, EC 2.7.7.1, 2.7.7.18
   H(+) + nicotinate beta-D-ribonucleotide + ATP <-> diphosphate(3-) + deamido-NAD(2-)  (intracellular)
   Genes: Mmar10_2791 or MetaCyc_GHNB_2844_MONOMER

9. Deamido-NAD+:L-glutamine amido-ligase (AMP-forming), EC 6.3.1.5, 6.3.5.1
   H2O + ATP + deamido-NAD(2-) + L-glutamine zwitterion <-> H(+) + diphosphate(3-) + AMP + NAD(+) + L-glutamate  (intracellular)
   Genes: Mmar10_0982 or MetaCyc_GHNB_995_MONOMER

10. NAD+ phosphohydrolase, EC 3.6.1.22, 3.6.1.9, 6.5.1.2
   H2O + NAD(+) <-> 2 H(+) + AMP + beta-nicotinamide D-ribonucleotide  (intracellular)
   Genes: Mmar10_0433 or MetaCyc_GHNB_439_MONOMER

11. ATP:nicotinamide-nucleotide adenylyltransferase, EC 2.7.7.1, 2.7.7.18
   H(+) + ATP + beta-nicotinamide D-ribonucleotide <-> diphosphate(3-) + NAD(+)  (intracellular)
   Genes: Mmar10_2791

12. ATP:NAD+ 2'-phosphotransferase, EC 2.7.1.23
   H(+) + NADP(+) + ADP <-> ATP + NAD(+)  (intracellular)
   Genes: Mmar10_1840 or Mmar10_2547 or Mmar10_2548 or Mmar10_2549 or MetaCyc_GHNB_1883_MONOMER

13. NADPH:NAD+ oxidoreductase, EC 1.6.1.1, 1.6.1.2
   NADPH + NAD(+) <-> NADH(2-) + NADP(+)  (intracellular)
   Genes: Mmar10_2547 or Mmar10_2548 or Mmar10_2549 or Mmar10_1840 or MetaCyc_GHNB_2599_MONOMER or MetaCyc_GHNB_2600_MONOMER

14. NADP+ 2'-phosphohydrolase, EC 3.1.3.-
   H2O + NADP(+) <-> NAD(+) + phosphate  (intracellular)

15. Nicotinamide ribonucleotide phosphohydrolase, EC 3.1.3.5
   H2O + beta-nicotinamide D-ribonucleotide <-> beta-nicotinamide D-riboside + phosphate  (intracellular)
   Genes: Mmar10_1904 or MetaCyc_GHNB_1949_MONOMER

16. glycerone phosphate:iminosuccinate alkyltransferase (cyclizing), EC 2.5.1.72
   Iminoaspartate + glycerone phosphate <-> 2 H2O + quinolinate(2-) + phosphate  (intracellular)
   Genes: Mmar10_0791 or MetaCyc_GHNB_801_MONOMER

Subsystem: Nicotinate and nicotinamide metabolism